One subsystem of AGORA2 Clostridium symbiosum WAL 14163, a genome-scale metabolic model of Clostridium symbiosum WAL 14163, version 2.01: 13 reactions and 20 genes.

1. Acetyl Coenzyme A C-Acetyltransferase, EC 2.3.1.9
   2 Acetyl-CoA <=> Acetoacetyl-CoA + Coenzyme A  (cytosol)
   Genes: 742740.3.peg.3768 or 742740.3.peg.3768 or 742740.3.peg.496 or 742740.3.peg.496
   Rhea 21039; KEGG R00238; MetaNetX MNXR95194

2. anthranilate synthase, EC 4.1.3.27
   chorismate + L-glutamine => anthranilate + L-glutamate + proton + Pyruvate  (cytosol)
   Genes: 742740.3.183_1.peg or 742740.3.184_2.peg
   MetaNetX MNXR32743

3. anthranilate phosphoribosyltransferase, EC 2.4.2.18
   anthranilate + 5-Phospho-alpha-D-ribose 1-diphosphate => Diphosphate + N-(5-Phospho-D-ribosyl)anthranilate  (cytosol)
   Genes: 742740.3.185_5.peg
   MetaNetX MNXR68365

4. phosphoribosylanthranilate isomerase, EC 5.3.1.24
   N-(5-Phospho-D-ribosyl)anthranilate <=> 1-(2-Carboxyphenylamino)-1-deoxy-D-ribulose 5-phosphate  (cytosol)
   Genes: 742740.3.187_6.peg
   MetaNetX MNXR4422

5. indole-3-glycerol-phosphate synthase, EC 4.1.1.48
   1-(2-Carboxyphenylamino)-1-deoxy-D-ribulose 5-phosphate + proton => C-(3-Indolyl)-glycerol 3-phosphate + Carbon dioxide + Water  (cytosol)
   Genes: 742740.3.186_9.peg
   MetaNetX MNXR3091

6. tryptophan synthase (indoleglycerol phosphate), EC 4.2.1.20
   C-(3-Indolyl)-glycerol 3-phosphate + L-serine => Glyceraldehyde 3-phosphate + Water + L-tryptophan  (cytosol)
   Genes: 742740.3.188_11.peg or 742740.3.189_10.peg
   MetaNetX MNXR7565

7. tryptophan transaminase, EC 2.6.1.27
   2-Oxoglutarate + L-tryptophan <=> L-glutamate + Indolepyruvate  (cytosol)
   Genes: 742740.3.peg.1386

8. tryptophan synthase (indoleglycerol phosphate), EC 4.1.2.8, 4.2.1.20
   C-(3-Indolyl)-glycerol 3-phosphate => Glyceraldehyde 3-phosphate + Indole  (cytosol)
   Genes: 742740.3.peg.188 and 742740.3.peg.189

9. tryptophan synthase (indole), EC 4.2.1.122, 4.2.1.20
   Indole + L-serine => Water + L-tryptophan  (cytosol)
   Genes: 742740.3.peg.188 and 742740.3.peg.189

10. anthranilate synthase 2, EC 4.1.3.27
   chorismate + Ammonium => anthranilate + Water + proton + Pyruvate  (cytosol)
   Genes: 742740.3.peg.183 and 742740.3.peg.184
   MetaNetX MNXR81688

11. Indoleacrylyl-CoA oxidoreductase, electron bifurcating
   Oxidized ferredoxin + 2 proton + Indoleacrylyl-CoA + 2 Nicotinamide adenine dinucleotide - reduced <=> Reduced ferredoxin + Indolepropionyl-CoA + 2 Nicotinamide adenine dinucleotide  (cytosol)
   Genes: 742740.3.5060.peg or 742740.3.5061.peg or 742740.3.5062.peg

12. Indolepropionyl-CoA:Indolelactate CoA-transferase
   Indolelactate + Indolepropionyl-CoA <=> Indole-3-propionate + Indolelactyl-CoA  (cytosol)
   Genes: 742740.3.5057.peg

13. Indolelactyl-CoA dehydratase
   Indolelactyl-CoA <=> Water + Indoleacrylyl-CoA  (cytosol)
   Genes: 742740.3.5058.peg or 742740.3.5059.peg

Subsystem: Tryptophan metabolism